EMBL GEMs Brachyspira pilosicoli P43 6 78: Arginine and proline metabolism
Organism: Brachyspira pilosicoli P43 6 78
21 reactions and 15 genes.
The model file names no subsystems; reactions are grouped by the subsystem or pathway that their identifiers have in BiGG, VMH, KEGG or MetaCyc, so a group may be only a fragment of its pathway.

1. Acetylornithine deacetylase, EC 3.5.1.16
   N2-Acetyl-L-ornithine + H2O -> Acetate + Ornithine  (cytosol)

2. Ornithine carbamoyltransferase, EC 2.1.3.3
   Carbamoyl phosphate + Ornithine <-> L-Citrulline + H+ + Phosphate  (cytosol)
   Genes: WP_014933668.1

3. Acetylornithine transaminase, EC 2.6.1.11
   N2-Acetyl-L-ornithine + 2-Oxoglutarate <-> N-Acetyl-L-glutamate 5-semialdehyde + L-Glutamate  (cytosol)
   Genes: WP_015273950.1

4. N-acetyl-g-glutamyl-phosphate reductase, EC 1.2.1.38
   N-Acetyl-L-glutamate 5-semialdehyde + Nicotinamide adenine dinucleotide phosphate + Phosphate <-> N-Acetyl-L-glutamyl 5-phosphate + H+ + Nicotinamide adenine dinucleotide phosphate - reduced  (cytosol)
   Genes: WP_015273953.1

5. N-acetylglutamate synthase, EC 2.3.1.1
   Acetyl-CoA + L-Glutamate -> N-Acetyl-L-glutamate + Coenzyme A + H+  (cytosol)
   Genes: WP_014935234.1 or WP_015273952.1

6. Acetylglutamate kinase, EC 2.7.2.8
   N-Acetyl-L-glutamate + ATP -> N-Acetyl-L-glutamyl 5-phosphate + ADP  (cytosol)
   Genes: WP_015273951.1

7. Glutamate 5-kinase, EC 2.7.2.11
   ATP + L-Glutamate -> ADP + L-Glutamate 5-phosphate  (cytosol)
   Genes: WP_013244828.1

8. Glutamate-5-semialdehyde dehydrogenase, EC 1.2.1.41
   L-Glutamate 5-phosphate + H+ + Nicotinamide adenine dinucleotide phosphate - reduced -> L-Glutamate 5-semialdehyde + Nicotinamide adenine dinucleotide phosphate + Phosphate  (cytosol)
   Genes: WP_015274064.1

9. L-glutamate 5-semialdehyde dehydratase (spontaneous)
   L-Glutamate 5-semialdehyde -> 1-Pyrroline-5-carboxylate + H+ + H2O  (cytosol)
   Genes: none (spontaneous)

10. Pyrroline-5-carboxylate reductase, EC 1.5.1.2
   1-Pyrroline-5-carboxylate + 2 H+ + Nicotinamide adenine dinucleotide phosphate - reduced -> Nicotinamide adenine dinucleotide phosphate + L-Proline  (cytosol)
   Genes: WP_015274061.1

11. Pyrroline-5-carboxylate reductase(nadh), EC 1.5.99.8
   1-Pyrroline-5-carboxylate + 2 H+ + Nicotinamide adenine dinucleotide - reduced -> Nicotinamide adenine dinucleotide + L-Proline  (cytosol)
   Genes: WP_015274061.1

12. Glutamate 5 semialdehyde dehydrogenase, EC 1.2.1.41
   L-Glutamate 5-phosphate + H+ + Nicotinamide adenine dinucleotide - reduced -> L-Glutamate 5-semialdehyde + Nicotinamide adenine dinucleotide + Phosphate  (cytosol)
   Genes: WP_015274064.1

13. Agmatinase, EC 3.5.3.11
   Agmatine + H2O -> Putrescine + Urea  (cytosol)
   Genes: WP_015274905.1

14. Putrescine Transaminase, EC 2.6.1.82
   2-Oxoglutarate + Putrescine -> 4-Aminobutanal + L-Glutamate  (cytosol)

15. Aminobutyraldehyde dehydrogenase, EC 1.2.1.3
   4-Aminobutanal + H2O + Nicotinamide adenine dinucleotide -> 4-Aminobutanoate + 2 H+ + Nicotinamide adenine dinucleotide - reduced  (cytosol)
   Genes: WP_015274227.1

16. Arginine decarboxylase, EC 4.1.1.19
   L-Arginine + H+ -> Agmatine + CO2  (periplasm)

17. Carbamoyl-phosphate synthase (glutamine-hydrolysing), EC 6.3.5.5
   2 ATP + L-Glutamine + H2O + Bicarbonate -> 2 ADP + Carbamoyl phosphate + L-Glutamate + 2 H+ + Phosphate  (cytosol)
   Genes: WP_014933507.1 or (WP_013243221.1 and WP_014933507.1)

18. 5-methylthioribose kinase, EC 2.7.1.100
   5-Methylthio-D-ribose + ATP -> ADP + H+ + 5-Methylthio-5-deoxy-D-ribose 1-phosphate  (cytosol)
   Genes: WP_015274172.1

19. 5-methylthioribose-1-phosphate isomerase, EC 5.3.1.23
   5-Methylthio-5-deoxy-D-ribose 1-phosphate <-> 5-Methylthio-5-deoxy-D-ribulose 1-phosphate  (cytosol)
   Genes: WP_015274242.1

20. 5-Methylthio-5-deoxy-D-ribulose 1-phosphate dehydratase, EC 4.2.1.109
   5-Methylthio-5-deoxy-D-ribulose 1-phosphate -> H2O + 2,3-diketo-5-methylthio-1-phosphopentane  (cytosol)

21. 2 3 diketo 5 methylthio 1 phosphopentane degradation reaction
   3 H2O + 2,3-diketo-5-methylthio-1-phosphopentane -> Formate + 6 H+ + Phosphate + 2-keto-4-methylthiobutyrate  (cytosol)